Path2Models BMID000000142553: genome-scale metabolic model of Emticicia oligotrophica (strain DSM 17448 / GPTSA100-15)
Generated automatically from KEGG and MetaCyc with the SuBliMinaL Toolbox for the Path2Models project (PMID 24180668). The file also holds 1068 placeholder transport steps without genes, one for each metabolite, which are not listed.

The model has 987 reactions, 2078 metabolites and 570 genes. Metabolites by compartment: intracellular 1023, extracellular 1022, biomass 33.
The model assigns no subsystems; reactions are grouped by the KEGG pathway of their KEGG reaction, so a group may be only a fragment of its pathway. Arrows are two-way because the pipeline did not curate directions.

Subsystems (reactions, genes):
- Purine metabolism: 75, 49
- Pyrimidine metabolism: 60, 42
- Fatty acid biosynthesis: 44, 21
- Arginine and proline metabolism: 44, 30
- Glycolysis / Gluconeogenesis: 38, 36
- Pyruvate metabolism: 30, 36
- Amino sugar and nucleotide sugar metabolism: 29, 30
- Phenylalanine, tyrosine and tryptophan biosynthesis: 29, 22
- Cysteine and methionine metabolism: 28, 19
- Alanine, aspartate and glutamate metabolism: 27, 26
- Carbon fixation pathways in prokaryotes: 26, 44
- One carbon pool by folate: 26, 16
- Citrate cycle (TCA cycle): 25, 25
- Glycine, serine and threonine metabolism: 25, 33
- Fatty acid degradation: 25, 12
- Valine, leucine and isoleucine biosynthesis: 25, 15
- Folate biosynthesis: 24, 16
- Aminoacyl-tRNA biosynthesis: 24, 25
- Pentose phosphate pathway: 23, 26
- Valine, leucine and isoleucine degradation: 22, 25
- Methane metabolism: 21, 31
- Starch and sucrose metabolism: 20, 20
- Glyoxylate and dicarboxylate metabolism: 20, 25
- Carbon fixation in photosynthetic organisms: 19, 21
- Pentose and glucuronate interconversions: 19, 17
- Carotenoid biosynthesis: 19, 3
- Reactions with no subsystem: 17, 30
- Terpenoid backbone biosynthesis: 17, 13
- Glycerophospholipid metabolism: 17, 14
- Pantothenate and CoA biosynthesis: 17, 16
- Histidine metabolism: 17, 15
- Lipopolysaccharide biosynthesis: 17, 14
- Porphyrin and chlorophyll metabolism: 17, 17
- Galactose metabolism: 16, 9
- Tryptophan metabolism: 16, 11
- Tyrosine metabolism: 16, 9
- Nicotinate and nicotinamide metabolism: 15, 11
- Benzoate degradation: 14, 14
- Fatty acid elongation: 14, 9
- Ubiquinone and other terpenoid-quinone biosynthesis: 14, 13
- Phenylalanine metabolism: 14, 12
- Butanoate metabolism: 13, 19
- Lysine biosynthesis: 13, 13
- Glutathione metabolism: 12, 10
- Ascorbate and aldarate metabolism: 12, 10
- Peptidoglycan biosynthesis: 12, 8
- Propanoate metabolism: 11, 17
- Biosynthesis of unsaturated fatty acids: 11, 14
- Fructose and mannose metabolism: 10, 10
- Cyanoamino acid metabolism: 10, 8
- Glycerolipid metabolism: 9, 11
- Selenocompound metabolism: 9, 11
- Riboflavin metabolism: 9, 5
- Vitamin B6 metabolism: 9, 6
- Thiamine metabolism: 8, 8
- Biotin metabolism: 8, 7
- Inositol phosphate metabolism: 7, 5
- Lysine degradation: 7, 10
- Sulfur metabolism: 7, 5
- Nitrogen metabolism: 7, 10
- C5-Branched dibasic acid metabolism: 6, 8
- Chlorocyclohexane and chlorobenzene degradation: 6, 2
- Streptomycin biosynthesis: 6, 9
- beta-Alanine metabolism: 5, 5
- Chloroalkane and chloroalkene degradation: 5, 2
- D-Glutamine and D-glutamate metabolism: 4, 8
- Caprolactam degradation: 4, 5
- Polyketide sugar unit biosynthesis: 4, 6
- Sphingolipid metabolism: 4, 5
- Nitrotoluene degradation: 4, 3
- Lipoic acid metabolism: 4, 2
- Phenylpropanoid biosynthesis: 4, 3
- Synthesis and degradation of ketone bodies: 3, 5
- Taurine and hypotaurine metabolism: 3, 9
- Glucosinolate biosynthesis: 3, 3
- Geraniol degradation: 3, 3
- Isoquinoline alkaloid biosynthesis: 3, 4
- Arachidonic acid metabolism: 3, 3
- Limonene and pinene degradation: 3, 3
- Aminobenzoate degradation: 2, 3
- Styrene degradation: 2, 2
- Novobiocin biosynthesis: 2, 4
- Tropane, piperidine and pyridine alkaloid biosynthesis: 2, 3
- Fluorobenzoate degradation: 2, 2
- Phosphonate and phosphinate metabolism: 2, 2
- D-Alanine metabolism: 2, 2
- Toluene degradation: 2, 2
- Naphthalene degradation: 2, 1
- Ether lipid metabolism: 2, 1
- Glycosphingolipid biosynthesis - ganglio series: 2, 2
- Retinol metabolism: 2, 1
- Glycosaminoglycan degradation: 2, 2
- Biosynthesis of siderophore group nonribosomal peptides: 1, 1
- Polycyclic aromatic hydrocarbon degradation: 1, 2
- Benzoxazinoid biosynthesis: 1, 1
- Butirosin and neomycin biosynthesis: 1, 2
- Biosynthesis of vancomycin group antibiotics: 1, 2
- Tetracycline biosynthesis: 1, 4
- Aflatoxin biosynthesis: 1, 4
- Zeatin biosynthesis: 1, 2
- N-Glycan biosynthesis: 1, 4
- Penicillin and cephalosporin biosynthesis: 1, 3
- Biosynthesis of ansamycins: 1, 4

Biomass reaction BIOMASS_REACTION: glycine + L-tyrosine zwitterion + L-aspartate(1-) + L-lysinium(1+) + L-threonine zwitterion + L-isoleucine zwitterion + L-leucine zwitterion + L-valine zwitterion + L-argininium(1+) + L-asparagine zwitterion + glutamate(1-) + L-glutamine zwitterion + L-proline + L-histidine zwitterion + L-alanine zwitterion + L-serine + L-cysteine zwitterion + L-methionine zwitterion + L-phenylalanine + L-tryptophan zwitterion + AMP + GMP(3-) + CMP + UMP(2-) + dAMP + dGMP(2-) + dCMP(2-) + dTMP + glycogen + ATP => ADP + phosphate + biomass